KBase model GCF_000008725.1, a genome-scale metabolic model of Chlamydia trachomatis D/UW-3/CX: subsystems with one or two reactions
The model file names no subsystems; reactions are grouped by the subsystem or pathway that their identifiers have in BiGG, VMH, KEGG or MetaCyc, so a group may be only a fragment of its pathway.

Lysine degradation
- L-Lysine + H+ => CO2 + Cadaverine in the cytosol. L-lysine carboxy-lyase (cadaverine-forming) (EC 4.1.1.18), encoded by CT_373.
- 2-Oxo-6-aminocaproate => H2O + H+ + delta1-Piperideine-2-carboxylate in the cytosol. 6-Amino-2-oxohexanoate cyclation, no gene assigned.

superpathway of (Kdo)2-lipid A biosynthesis
- D-Arabinose5-phosphate <=> D-Ribulose5-phosphate in the cytosol. D-arabinose-5-phosphate aldose-ketose-isomerase (EC 5.3.1.13), encoded by yrbH.

(aminomethyl)phosphonate degradation
- H2O + PPi => 2 Phosphate + H+ in the cytosol. diphosphate phosphohydrolase (EC 3.6.1.1), encoded by ppa.

Transport, Vacuolar
- H2O [cytosol] => H2O [extracellular space]. H2Ot5, no gene assigned.
- L-Glutamate [extracellular space] + H+ [extracellular space] <=> L-Glutamate [cytosol] + H+ [cytosol]. GLUt2, encoded by CT_230 and gltT.

superpathway of phospholipid biosynthesis I (bacteria)
- Glycerol-3-phosphate + strcoa => CoA + 1-octadecanoyl-sn-glycerol 3-phosphate in the cytosol. acyl-CoA:sn-glycerol-3-phosphate 1-O-acyltransferase (EC 2.3.1.15), encoded by plsB or plsX.

Carbon fixation in photosynthetic organisms
- Sedoheptulose 1,7-bisphosphate <=> Glycerone-phosphate + D-Erythrose4-phosphate in the cytosol. Sedoheptulose 1,7-bisphosphate D-glyceraldehyde-3-phosphate-lyase (EC 4.1.2.-, 4.1.2.13), encoded by dhnA.
- D-fructose-6-phosphate + Glyceraldehyde3-phosphate <=> D-Xylulose5-phosphate + D-Erythrose4-phosphate in the cytosol. D-Fructose 6-phosphate:D-glyceraldehyde-3-phosphate glycolaldehyde transferase (EC 2.2.1.1), encoded by tktB.

Inorganic Ion Transport and Metabolism
- H2O [cytosol] + ATP [cytosol] + Zn2+ [extracellular space] => ADP [cytosol] + Phosphate [cytosol] + Zn2+ [cytosol] + H+ [cytosol]. zinc transport via ABC system (EC 3.A.1.15.-, 7.2.2.s), encoded by CT_416 and yebL and CT_417.
- H2O [cytosol] + ATP [cytosol] + fe3 [extracellular space] => ADP [cytosol] + Phosphate [cytosol] + H+ [cytosol] + fe3 [cytosol]. ATP phosphohydrolase (ferric-ion-transporting) (EC 3.6.3.30, 7.2.2.e), no gene assigned.

Lipoic acid metabolism
- ATP + Lipoate <=> PPi + Lipoyl-AMP in the cytosol. ATP:lipoate adenylyltransferase (EC 2.7.7.63), encoded by lplA_1.

superoxide radicals degradation
- 2 H+ + 2 O2- => O2 + H2O2 in the cytosol. Superoxide:superoxide oxidoreductase (EC 1.15.1.1), encoded by sodM.

Methane metabolism
- ATP + D-fructose-6-phosphate => ADP + H+ + D-fructose-1,6-bisphosphate in the cytosol. ATP:D-fructose-6-phosphate 1-phosphotransferase (EC 2.7.1.11), no gene assigned.
- D-fructose-1,6-bisphosphate <=> Glycerone-phosphate + Glyceraldehyde3-phosphate in the cytosol. D-fructose-1,6-bisphosphate D-glyceraldehyde-3-phosphate-lyase (glycerone-phosphate-forming) (EC 4.1.2.13), encoded by dhnA.

Citric Acid Cycle
- Fumarate + Menaquinol 8 <=> Succinate + Menaquinone 8 in the cytosol. fumarate reductase (EC 1.3.99.1), encoded by sdhA or (sdhA and sdhB).
- Fumarate + 2-Demethylmenaquinol 8 <=> Succinate + 2-Demethylmenaquinone 8 in the cytosol. fumarate reductase (EC 1.3.99.1), encoded by sdhA or (sdhA and sdhB).

rubber biosynthesis
- Isopentenyldiphosphate + Farnesyldiphosphate => PPi + H+ + trans,trans,cis-Geranylgeranyl diphosphate in the cytosol. Farnesyl diphosphate:Isopentenyl diphosphate farnesyl cistransferase (EC 2.5.1.-), encoded by CT_450.

D-Glutamine and D-glutamate metabolism
- ATP + L-Alanine + UDP-MurNAc => ADP + Phosphate + H+ + UDP-N-acetylmuramoyl-L-alanine in the cytosol. UDP-N-acetylmuramate:L-alanine ligase (ADP-forming) (EC 6.3.2.8), encoded by murC/ddlA.
- ATP + D-Glutamate + UDP-N-acetylmuramoyl-L-alanine => ADP + Phosphate + H+ + UDP-N-acetylmuramoyl-L-alanyl-D-glutamate in the cytosol. UDP-N-acetylmuramoyl-L-alanine:D-glutamate ligase(ADP-forming) (EC 6.3.2.9), encoded by murD.

Glutathione metabolism
- H2O + Cys-Gly <=> Glycine + L-Cysteine in the cytosol. L-cysteinylglycine dipeptidase (EC 3.4.11.1, 3.4.11.2, 3.4.11.23), encoded by map or pepA.
- L-Glutamate + Cys-Gly => H2O + GSH in the cytosol. glutathione gamma-glutamylaminopeptidase (EC 2.3.2.2, 3.4.19.13), no gene assigned.

heterolactic fermentation
- NAD + 6-Phospho-D-gluconate <=> NADH + CO2 + D-Ribulose5-phosphate in the cytosol. rxn11040 (EC 1.1.1.343, 1.1.1.44), encoded by gnd.

Butanoate metabolism
- ATP + CoA + Acetoacetate => PPi + AMP + H+ + Acetoacetyl-CoA in the cytosol. Acetoacetate:CoA ligase (AMP-forming) (EC 6.2.1.16), encoded by aas.

aerobic respiration I (cytochrome c)
- Succinate + Ubiquinone-8 <=> Fumarate + Ubiquinol-8 in the cytosol. fumarate reductase complex (i.e. FRD, involved in anaerobic respiration, repressed in aerobic respiration) (EC 1.3.5.1, 1.3.99.1), encoded by sdhA or (sdhA and sdhB).

long-chain fatty acid activation
- ATP + CoA + ocdca => PPi + AMP + H+ + strcoa in the cytosol. acyl-coenzyme A ligase (EC 6.2.1.3), encoded by aas.
- ATP + CoA + Myristic acid => PPi + AMP + H+ + Myristoyl-CoA in the cytosol. acyl-coenzyme A ligase (EC 6.2.1.3), encoded by aas.

Carbon fixation pathways in prokaryotes
- Fumarate + FADH2 => FAD + Succinate + H+ in the cytosol. Succinate:(acceptor) oxidoreductase (EC 1.3.99.1), encoded by sdhA and sdhB.

superpathway of cytosolic glycolysis (plants), pyruvate dehydrogenase and TCA cycle
- NAD + CoA + 2-Oxoglutarate <=> NADH + CO2 + Succinyl-CoA in the cytosol. 2-Oxoglutarate dehydrogenase complex (EC 1.2.1.M9, 1.2.4.2, 1.8.1.4), encoded by sucA or (sucB_1 and sucB_2).

Nucleotide Metabolism
- AMP + Triphosphate <=> ADP + PPi in the cytosol. adenylate kinase (Inorganic triphosphate), encoded by adk.

Biotin metabolism
- L-Alanine + H+ + Pimeloyl-CoA => CoA + CO2 + 8-Amino-7-oxononanoate in the cytosol. 6-Carboxyhexanoyl-CoA:L-alanine C-carboxyhexanoyltransferase (decarboxylating) (EC 2.3.1.47), encoded by bioF.

Sulfur metabolism
- 3 H2O + 3 NADP + H2S <=> 3 NADPH + 3 H+ + Sulfite in the cytosol. hydrogen-sulfide:NADP+ oxidoreductase (EC 1.8.1.2, 1.8.2.2), encoded by cysJ.
- Sulfate + 3 H+ + 2 Cytochrome c2+ => H2O + Sulfite + 2 Cytochrome c3+ in the cytosol. Sulfite:ferricytochrome-c oxidoreductase (EC 1.8.2.1), no gene assigned.

Fructose and mannose metabolism
- D-mannose-6-phosphate <=> D-Mannose1-phosphate in the cytosol. D-Mannose 6-phosphate 1,6-phosphomutase (EC 5.4.2.8), encoded by mrsA_1.

pentose phosphate pathway (oxidative branch) I
- NADP + D-glucose-6-phosphate <=> NADPH + H+ + 6-phospho-D-glucono-1-5-lactone in the cytosol. D-glucose-6-phosphate:NADP+ 1-oxidoreductase (EC 1.1.1.363, 1.1.1.49), encoded by zwf.

Fatty acid activation
- ATP + CoA + octadecenoate => PPi + AMP + Octadecenoyl-CoA in the cytosol. fatty-acid--CoA ligase (octadecenoate), encoded by aas.

Alternate Carbon Metabolism
- Maltose + Maltohexaose <=> D-Glucose + Maltoheptaose in the cytosol. Amylomaltase (maltohexaose) (EC 2.4.1.25), encoded by malQ.
- CO2 + 2 NH3 + Ureidoglycolate => 2 H2O + 2 H+ + Allantoate in the cytosol. allantoate amidohydrolase (EC 3.5.3.9), no gene assigned.

Proline Metabolism
- NADPH + L-Glutamate + 2 H+ => H2O + NADP + L-Glutamate5-semialdehyde in the cytosol. D1-pyrroline-5-carboxylate dehydrogenase, mitochondrial, no gene assigned.

Propanoate metabolism
- Formate + Propionyl-CoA => CoA + 2-Oxobutyrate in the cytosol. propanoyl-CoA:formate C-propanoyltransferase (EC 2.3.1.-, 2.3.1.54), no gene assigned.

Channel-type facilitator
- H+ [cytosol] + K+ [extracellular space] => H+ [extracellular space] + K+ [cytosol]. potassium transport out via proton antiport (EC 2.A.37.-.-), no gene assigned.

Lipid A-core biosynthesis (E. coli K-12)
- 3 H+ + kdo2-lipid a + ADP-L-glycero-D-manno-heptose => ADP + heptosyl-kdo2-lipidA in the cytosol. heptosyltransferase I (LPS core synthesis) (EC 2.4.-.-), no gene assigned.
- ADP-L-glycero-D-manno-heptose + heptosyl-kdo2-lipidA => ADP + heptosyl-heptosyl-kdo2-lipidA in the cytosol. heptosyltransferase II (LPS core synthesis) (EC 2.-.-.-), no gene assigned.

Pyruvate metabolism
- H2O + 1.5 O2 + Phosphate + Pyruvate + H+ => CO2 + 2 H2O2 + Acetylphosphate in the cytosol. Pyruvate Oxidase (2), no gene assigned.

superpathway of chorismate metabolism
- H2O + GTP => Formate + H+ + 7,8-Dihydroneopterin 3'-triphosphate in the cytosol. GTP 7,8-8,9-dihydrolase (EC 3.5.4.16), no gene assigned.
- 1-4-Dihydroxy-2-naphthoate + Farnesylfarnesylgeraniol => CO2 + PPi + 2-Demethylmenaquinol 8 in the cytosol. 1,4-dihydroxy-2-naphthoate octaprenyltransferase (EC 2.5.1.74), no gene assigned.

Chloroalkane and chloroalkene degradation
- NADH + Formate + 2 H+ => H2O + NAD + Formaldehyde in the cytosol. Formaldehyde:NAD+ oxidoreductase (EC 1.2.1.46), no gene assigned.

Transport, Outer Membrane
- Cu2+ [extracellular space] + H+ [cytosol] => Cu2+ [cytosol] + H+ [extracellular space]. copper transport out via proton antiport, no gene assigned.

Transport, extracellular
- Ca2+ [extracellular space] + H+ [cytosol] => Ca2+ [cytosol] + H+ [extracellular space]. calcium transport in/out via proton antiporter (EC 2.A.19.-.-), no gene assigned.

superpathway of purine nucleotides de novo biosynthesis II
- ATP + Formate + GAR => ADP + Phosphate + H+ + N-Formyl-GAR in the cytosol. glycinamide ribonucleotide transformylase (EC 2.1.2.-), no gene assigned.

Pyridoxine Metabolism
- 2 H2O + 0.5 O2 + NH3 + Pyridoxal => 2 H2O2 + PM in the cytosol. pyridoxal oxidase, no gene assigned.

Nucleotides and nucleic acids
- CO2 + H2O2 + H+ + Allantoin => 2 H2O + O2 + Urate in the cytosol. uricase (EC 1.7.3.3), no gene assigned.

Teichoic acid biosynthesis
- Isopentenyldiphosphate + all-trans-Hexaprenyl diphosphate => PPi + H+ + all-trans-Heptaprenyl diphosphate in the cytosol. trans-hexaprenyltranstransferase (EC 2.5.1.-, 2.5.1.30), no gene assigned.

Taurine and hypotaurine metabolism
- ADP + Acetylphosphate => ATP + Acetate in the cytosol. ATP:acetate phosphotransferase (EC 2.7.2.1, 2.7.2.15), no gene assigned.

Alanine and Aspartate Metabolism
- NH3 + Pyruvate + FADH2 => H2O + FAD + H+ + D-Alanine in the cytosol. D-Amino acid dehydrogenase (EC 1.4.99.1), no gene assigned.

superpathway of purines degradation in plants
- NH3 + Xanthosine => H2O + H+ + Guanosine in the cytosol. Guanosine aminohydrolase (EC 3.5.4.15), no gene assigned.

beta-Alanine metabolism
- NADH + CO2 + Acetyl-CoA => NAD + CoA + 3-Oxopropanoate in the cytosol. 3-Oxopropanoate:NAD+ oxidoreductase (decarboxylating, CoA-acetylating) (EC 1.2.1.18, 1.2.1.27), no gene assigned.
- L-Alanine + 3-Oxopropanoate => Pyruvate + beta-Alanine in the cytosol. L-Alanine:3-oxopropanoate aminotransferase (EC 2.6.1.18), no gene assigned.

Threonine and Lysine Metabolism
- NADPH + NH3 + 2 H+ + tetrahydrodipicolinate => NADP + meso-2,6-Diaminopimelate in the cytosol. diaminopimelate dehydrogenase, no gene assigned.

L-lysine biosynthesis I
- Pyruvate + L-Aspartate4-semialdehyde => 2 H2O + H+ + Dihydrodipicolinate in the cytosol. L-Aspartate-4-semialdehyde hydro-lyase (adding pyruvate and cyclizing) (EC 4.2.1.52), no gene assigned.

superpathway of branched chain amino acid biosynthesis
- NADPH + H+ + 2-Aceto-2-hydroxybutanoate => NADP + 2,3-Dihydroxy-3-methylvalerate in the cytosol. ketol-acid reductoisomerase (2-Acetolactate) (EC 1.1.1.86), no gene assigned.

hydrogen oxidation II (aerobic, NAD)
- NADH + H+ => NAD + H2 in the cytosol. Hydrogen:NAD+ oxidoreductase (EC 1.12.1.2, 1.12.1.5), no gene assigned.

Valine, leucine, and isoleucine metabolism
- NADH + H+ + Dimethylacryloyl-CoA => NAD + Isovaleryl-CoA in the cytosol. acyl-CoA dehydrogenase (isovaleryl-CoA) (EC 1.3.99.10), no gene assigned.
- NAD + 2-Isopropylmalate => NADH + CO2 + 4MOP in the cytosol. 3-isopropylmalate dehydrogenase, no gene assigned.

Pentose and glucuronate interconversions
- UTP + Glucose-1-phosphate => PPi + UDP-glucose in the cytosol. UTP:alpha-D-glucose-1-phosphate uridylyltransferase (EC 2.7.7.9), no gene assigned.

C5-Branched dibasic acid metabolism
- CoA + H+ + 2-Hydroxyglutarate => H2O + Glyoxalate + Propionyl-CoA in the cytosol. propanoyl-CoA:glyoxylate C-propanoyltransferase (thioester-hydrolysing, 2-carboxyethyl-forming) (EC 2.3.3.11), no gene assigned.

UTP and CTP dephosphorylation II
- 2 Phosphate + 3 H+ + UMP => 2 H2O + UTP in the cytosol. ATP diphosphohydrolase (phosphate-forming) (EC 3.6.1.5), no gene assigned.

Fatty Acid Metabolism
- 7 NADH + PPi + AMP + 8 Acetyl-CoA + 2 H+ + 6 FADH2 => 7 H2O + ATP + 7 NAD + 8 CoA + 6 FAD + hexadecenoate in the cytosol. Fatty acid oxidation (n-C16:1), no gene assigned.
- 2 H2O + NADP + Octadecenoyl-CoA => NADPH + O2 + 2 H+ + strcoa in the cytosol. stearoyl-CoA desaturase (n-C18:0CoA -> n-C18:1CoA), no gene assigned.

D-Alanine metabolism
- ATP + 2 D-Alanine => ADP + Phosphate + H+ + Ala-Ala in the cytosol. D-AlanineD-Alanine ligase (ADP-forming) (EC 6.3.2.4), no gene assigned.

Synthesis and degradation of ketone bodies
- H2O + Acetyl-CoA + Acetoacetyl-CoA => CoA + H+ + HMG-CoA in the cytosol. acetyl-CoA:acetoacetyl-CoA C-acetyltransferase (thioester-hydrolysing, carboxymethyl-forming) (EC 2.3.3.10, 4.1.3.5), no gene assigned.

L-glutamate degradation V (via hydroxyglutarate)
- NADH + 2-Oxoglutarate + H+ => NAD + 2-Hydroxyglutarate in the cytosol. rxn11732 (EC 1.1.1.95), no gene assigned.

Toluene degradation
- H2O + NADP + p-Hydroxybenzaldehyde => NADPH + 2 H+ + 4-Hydroxybenzoate in the cytosol. 4-Hydroxybenzaldehyde:NADP+ oxidoreductase (EC 1.2.1.7), no gene assigned.

Fatty acid synthesis
- 6 H2O + 13 NADP + 8 CoA + 7 CO2 + hexadecenoate => 13 NADPH + Acetyl-CoA + 19 H+ + 7 Malonyl-CoA in the cytosol. b-ketoacyl synthetase (n-C16:1), no gene assigned.

Caffeine metabolism
- H2O + NADP + Formaldehyde + XAN => NADPH + O2 + H+ + 3-Methylxanthine in the cytosol. rxn07758 (EC 1.13.12.-), no gene assigned.
- H2O + NADP + Formaldehyde + 3-Methylxanthine => NADPH + O2 + H+ + Theophylline in the cytosol. rxn07764 (EC 1.13.12.-), no gene assigned.

L-proline biosynthesis II (from arginine)
- CO2 + NH3 + Ornithine => H2O + 2 H+ + Citrulline in the cytosol. L-Citrulline N5-carbamoyldihydrolase (EC 3.5.1.20), no gene assigned.